AGORA2 Campylobacter jejuni subsp jejuni 2008 988: Phenylpropanoid biosynthesis
Organism: Campylobacter jejuni subsp jejuni 2008 988
4 reactions and 2 genes.

1. Coniferyl aldehyde:NADP oxidoreductase
   Coniferaldehyde + H2O + NADP+ <-> Ferulate + 2 H+ + NADPH  (cytosol)
   Genes: WP_002872007.1 or CJE154_RS03455

2. Coniferyl aldehyde:NAD oxidoreductase
   Coniferaldehyde + H2O + NAD+ <-> Ferulate + 2 H+ + NADH  (cytosol)
   Genes: WP_002872007.1 or CJE154_RS03455

3. sinapoyl aldehyde:NADP oxidoreductase
   H2O + NADP+ + Sinapaldehyde <-> 2 H+ + NADPH + Sinapate  (cytosol)
   Genes: WP_002872007.1 or CJE154_RS03455

4. sinapoyl aldehyde:NAD oxidoreductase
   H2O + NAD+ + Sinapaldehyde <-> 2 H+ + NADH + Sinapate  (cytosol)
   Genes: CJE154_RS03455 or WP_002872007.1